De Novo Triacylglycerol Biosynthesis TG(i-24:0/20:0/a-17:0) (SMP0042726, PW043630)

Organism: Homo sapiens
Category: Metabolic

Summary
A triglyceride (TG, triacylglycerol, TAG, or triacylglyceride) is an ester derived from glycerol and three fatty acids. Triglycerides are the main constituents of body fat in humans and other animals, as well as vegetable fat. They are also present in the blood to enable the bidirectional transference of adipose fat and blood glucose from the liver, and are a major component of human skin oils. (Wikipedia) De novo biosynthesis of triglycerides is also known as the phosphatidic acid pathway, and it is mainly associated with the liver and adipose tissue. All membrane-localized enzymes are coloured dark green in the image. First, dihydroxyacetone phosphate (or glycerone phosphate) from glycolysis is used by the cytosolic enzyme glycerol-3-phosphate dehydrogenase [NAD(+)] to synthesize sn-glycerol 3-phosphate. Second, the mitochondrial outer membrane enzyme glycerol-3-phosphate acyltransferase esterifies an acyl-group to the sn-1 position of sn-glycerol 3-phosphate to form 1-acyl-sn-glycerol 3-phosphate (lysophosphatidic acid or LPA). The next three steps are localized to the endoplasmic reticulum membrane. The enzyme 1-acyl-sn-glycerol-3-phosphate acyltransferase converts LPA into phosphatidic acid (1,2-diacyl-sn-glycerol 3-phosphate) by esterifying an acyl-group to the sn-2 position of the glycerol backbone. Next, magnesium-dependent phosphatidate phosphatase catalyzes the conversion of phosphatidic acid into diacylglycerol. Last, the enzyme diacylglycerol O-acyltransferase synthesizes triacylglycerol from diacylglycerol and a fatty acyl-CoA.

Proteins
Glycerol-3-phosphate acyltransferase 1, mitochondrial (GPAM, Q9HCL2); Glycerol-3-phosphate dehydrogenase [NAD(+)], cytoplasmic (GPD1, P21695); 1-acyl-sn-glycerol-3-phosphate acyltransferase alpha (AGPAT1, Q99943); Diacylglycerol O-acyltransferase 1 (DGAT1, O75907); Phosphatidate phosphatase LPIN1 (LPIN1, Q14693)

Metabolites
Anteisoheptadecanoyl-CoA; Coenzyme A; DG(i-24:0/20:0/0:0); Dihydroxyacetone phosphate; Eicosanoyl-CoA; Glycerol 3-phosphate; Hydrogen Ion; Isotetracosanoyl-CoA; LPA(i-24:0/0:0); NAD; NADH; PA(i-24:0/20:0); Phosphate; TG(i-24:0/20:0/a-17:0); Water

Reactions and transport
1. NADH + Dihydroxyacetone phosphate + Hydrogen Ion => NAD + Glycerol 3-phosphate; catalysed by Glycerol-3-phosphate dehydrogenase [NAD(+)], cytoplasmic (GPD1)
2. Isotetracosanoyl-CoA + Glycerol 3-phosphate => Coenzyme A + LPA(i-24:0/0:0); catalysed by Glycerol-3-phosphate acyltransferase 1, mitochondrial (GPAM)
3. Eicosanoyl-CoA + LPA(i-24:0/0:0) => Coenzyme A + PA(i-24:0/20:0); catalysed by 1-acyl-sn-glycerol-3-phosphate acyltransferase alpha (AGPAT1)
4. Water + PA(i-24:0/20:0) => DG(i-24:0/20:0/0:0) + Phosphate; catalysed by Phosphatidate phosphatase LPIN1 (LPIN1)
5. DG(i-24:0/20:0/0:0) + Anteisoheptadecanoyl-CoA => Coenzyme A + TG(i-24:0/20:0/a-17:0); catalysed by Diacylglycerol O-acyltransferase 1 (DGAT1)

Linked pathways
Glycolysis via Dihydroxyacetone phosphate

References
PMID 18238778, PMID 21873652, PMID 16214399, PMID 8944226, PMID 24549054, PMID 7772607, PMID 14702039, PMID 17974005